De Novo Triacylglycerol Biosynthesis TG(16:0/24:1(15Z)/22:6(4Z,7Z,10Z,13Z,16Z,19Z)) (SMP0017949, PW018824)

Organism: Homo sapiens
Category: Metabolic

Description
A triglyceride (TG, triacylglycerol, TAG, or triacylglyceride) is an ester derived from glycerol and three fatty acids. Triglycerides are the main constituents of body fat in humans and other animals, as well as vegetable fat. They are also present in the blood to enable the bidirectional transference of adipose fat and blood glucose from the liver, and are a major component of human skin oils. (Wikipedia) De novo biosynthesis of triglycerides is also known as the phosphatidic acid pathway, and it is mainly associated with the liver and adipose tissue. All membrane-localized enzymes are coloured dark green in the image. First, dihydroxyacetone phosphate (or glycerone phosphate) from glycolysis is used by the cytosolic enzyme glycerol-3-phosphate dehydrogenase [NAD(+)] to synthesize sn-glycerol 3-phosphate. Second, the mitochondrial outer membrane enzyme glycerol-3-phosphate acyltransferase esterifies an acyl-group to the sn-1 position of sn-glycerol 3-phosphate to form 1-acyl-sn-glycerol 3-phosphate (lysophosphatidic acid or LPA). The next three steps are localized to the endoplasmic reticulum membrane. The enzyme 1-acyl-sn-glycerol-3-phosphate acyltransferase converts LPA into phosphatidic acid (1,2-diacyl-sn-glycerol 3-phosphate) by esterifying an acyl-group to the sn-2 position of the glycerol backbone. Next, magnesium-dependent phosphatidate phosphatase catalyzes the conversion of phosphatidic acid into diacylglycerol. Last, the enzyme diacylglycerol O-acyltransferase synthesizes triacylglycerol from diacylglycerol and a fatty acyl-CoA.

Reactions and transport
1. NADH + Dihydroxyacetone phosphate + Hydrogen Ion => NAD + Glycerol 3-phosphate; catalyst: Glycerol-3-phosphate dehydrogenase [NAD(+)], cytoplasmic (GPD1)
2. Palmityl-CoA + Glycerol 3-phosphate => Coenzyme A + LPA(16:0/0:0); catalyst: Glycerol-3-phosphate acyltransferase 1, mitochondrial (GPAM)
3. Nervonoyl-CoA + LPA(16:0/0:0) => Coenzyme A + PA(16:0/24:1(15Z)); catalyst: 1-acyl-sn-glycerol-3-phosphate acyltransferase alpha (AGPAT1)
4. Water + PA(16:0/24:1(15Z)) => DG(16:0/24:1(15Z)/0:0) + Phosphate; catalyst: Phosphatidate phosphatase LPIN1 (LPIN1)
5. Docosahexaenoyl-CoA + DG(16:0/24:1(15Z)/0:0) => Coenzyme A + TG(16:0/24:1(15Z)/22:6(4Z,7Z,10Z,13Z,16Z,19Z)); catalyst: Diacylglycerol O-acyltransferase 1 (DGAT1)

Linked pathways
Glycolysis via Dihydroxyacetone phosphate

Proteins
Glycerol-3-phosphate acyltransferase 1, mitochondrial (GPAM, Q9HCL2); Glycerol-3-phosphate dehydrogenase [NAD(+)], cytoplasmic (GPD1, P21695); 1-acyl-sn-glycerol-3-phosphate acyltransferase alpha (AGPAT1, Q99943); Diacylglycerol O-acyltransferase 1 (DGAT1, O75907); Phosphatidate phosphatase LPIN1 (LPIN1, Q14693)

Metabolites
Coenzyme A; DG(16:0/24:1(15Z)/0:0); Dihydroxyacetone phosphate; Docosahexaenoyl-CoA; Glycerol 3-phosphate; Hydrogen Ion; LPA(16:0/0:0); NAD; NADH; Nervonoyl-CoA; PA(16:0/24:1(15Z)); Palmityl-CoA; Phosphate; TG(16:0/24:1(15Z)/22:6(4Z,7Z,10Z,13Z,16Z,19Z)); Water

References
PMID 18238778, PMID 21873652, PMID 16214399, PMID 8944226, PMID 24549054, PMID 7772607, PMID 14702039, PMID 17974005